One subsystem of RPMI_8226 (SysBioChalmers/EnzymeConstrained_humanModels), a genome-scale metabolic model of Homo sapiens: 19 reactions and 15 genes.

- FAD + linoleoyl-CoA => FADH2 + trans,cis,cis-2,9,12-octadecatrienoyl-CoA in the mitochondria. HMR_3275 (EC 1.3.8.7, 1.3.8.8, 1.3.8.9, 1.3.99.-), encoded by ACADVL or ACADM or ACAD9. PMID 8973539, 10407780, 11356167.
- H2O + trans,cis,cis-2,9,12-octadecatrienoyl-CoA => (3S)-3-hydroxylinoleoyl-CoA in the mitochondria. HMR_3277 (EC 4.2.1.17), encoded by HADHA and EHHADH and ECHS1. PMID 9920399, 10407780, 7923814, 9568246.
- (3S)-3-hydroxylinoleoyl-CoA + NAD+ => 3-oxolinoleoyl-CoA + H+ + NADH in the mitochondria. HMR_3278 (EC 1.1.1.35, 1.1.1.211), encoded by HSD17B10 and HADHA and HADH. PMID 7846063.
- 3-oxolinoleoyl-CoA + CoA => acetyl-CoA + cis,cis-palmito-7,10-dienoyl-CoA in the mitochondria. HMR_3279 (EC 2.3.1.16, 1.1.1.211), encoded by HADHA and HADHB and ACAA2. PMID 10407780, 9920399, 7923814, 9568246.
- cis,cis-palmito-7,10-dienoyl-CoA + FAD => FADH2 + trans,cis,cis-2,7,10-hexadecatrienoyl-CoA in the mitochondria. HMR_3280 (EC 1.3.8.7, 1.3.8.8, 1.3.8.9, 1.3.99.-), encoded by ACADVL or ACADM or ACAD9. PMID 8973539, 10407780, 11356167.
- H2O + trans,cis,cis-2,7,10-hexadecatrienoyl-CoA => (3S)-3-hydroxy-cis,cis-palmito-7,10-dienoyl-CoA in the mitochondria. HMR_3281 (EC 4.2.1.17), encoded by HADHA and EHHADH and ECHS1. PMID 9920399, 9568246, 7923814, 10407780, 7775433.
- (3S)-3-hydroxy-cis,cis-palmito-7,10-dienoyl-CoA + NAD+ => 3-oxo-cis,cis-7,10-hexadecadienoyl-CoA + H+ + NADH in the mitochondria. HMR_3282 (EC 1.1.1.35, 1.1.1.211), encoded by HSD17B10 and HADHA and HADH. PMID 10407780, 7775433.
- 3-oxo-cis,cis-7,10-hexadecadienoyl-CoA + CoA => acetyl-CoA + cis,cis-myristo-5,8-dienoyl-CoA in the mitochondria. HMR_3283 (EC 2.3.1.16, 1.1.1.211), encoded by HADHA and HADHB and ACAA2. PMID 10407780, 9568246, 7923814, 9920399, 7775433.
- cis,cis-myristo-5,8-dienoyl-CoA + FAD => FADH2 + trans-2-cis,cis-5,8-tetradecatrienoyl-CoA in the mitochondria. HMR_3284 (EC 1.3.8.7, 1.3.8.8, 1.3.8.9, 1.3.99.-), encoded by ACADVL or ACADM or ACAD9. PMID 8973539, 10407780, 11356167.
- H2O + trans-2-cis,cis-5,8-tetradecatrienoyl-CoA => 3(S)-hydroxy-(5Z,8Z)-tetradecadienoyl-CoA in the mitochondria. HMR_3285 (EC 4.2.1.17), encoded by HADHA and EHHADH and ECHS1.
- 3(S)-hydroxy-(5Z,8Z)-tetradecadienoyl-CoA + NAD+ => 3-oxo-cis,cis-5,8-tetradecadienoyl-CoA + H+ + NADH in the mitochondria. HMR_3286 (EC 1.1.1.35, 1.1.1.211), encoded by HSD17B10 and HADHA and HADH.
- 3-oxo-cis,cis-5,8-tetradecadienoyl-CoA + CoA => acetyl-CoA + cis,cis-3,6-dodecadienoyl-CoA in the mitochondria. HMR_3287 (EC 2.3.1.16, 1.1.1.211), encoded by HADHA and HADHB and ACAA2.
- cis,cis-3,6-dodecadienoyl-CoA => trans,cis-lauro-2,6-dienoyl-CoA in the mitochondria. HMR_3288 (EC 5.3.3.8, 5.3.3.-), encoded by ECH1 or ECI1 or ECI2. PMID 10407780.
- H2O + trans,cis-lauro-2,6-dienoyl-CoA => (3S)-3-hydroxydodec-cis-6-enoyl-CoA in the mitochondria. HMR_3290 (EC 4.2.1.17), encoded by HADHA and EHHADH and ECHS1. PMID 9920399, 10407780, 7923814, 9568246.
- (3S)-3-hydroxydodec-cis-6-enoyl-CoA + NAD+ => 3-oxolaur-6-cis-enoyl-CoA + H+ + NADH in the mitochondria. HMR_3292 (EC 1.1.1.35, 1.1.1.211), encoded by HSD17B10 and HADHA and HADH.
- 3-oxolaur-6-cis-enoyl-CoA + CoA => 4-cis-decenoyl-CoA + acetyl-CoA in the mitochondria. HMR_3293 (EC 2.3.1.16, 1.1.1.211), encoded by HADHA and HADHB and ACAA2. PMID 7923814, 9920399, 10407780, 9568246.
- 4-cis-decenoyl-CoA + FAD => 2-trans-4-cis-decadienoyl-CoA + FADH2 in the mitochondria. HMR_3294 (EC 1.3.8.7, 1.3.8.8, 1.3.8.9, 1.3.99.-), encoded by ACADVL or ACADM or ACAD9. PMID 8973539, 10407780, 11356167.
- 2-trans-4-cis-decadienoyl-CoA + H+ + NADH => NAD+ + trans-3-decenoyl-CoA in the mitochondria. 2, 4-Dienoyl Coenzyme A Reductase (NADPH) (EC 1.3.1.34), encoded by DECR1 or DECR2. PMID 7775433, 11356164.
- (2E)-decenoyl-CoA <=> trans-3-decenoyl-CoA in the mitochondria. HMR_3298 (EC 5.3.3.8), encoded by ECI1 or ECI2. PMID 11356164, 7775433.

Subsystem: Beta oxidation of di-unsaturated fatty acids (n-6) (mitochondrial)